KBase model GCF_000011385.1: Lysine biosynthesis
Organism: Gloeobacter violaceus PCC 7421
6 reactions and 3 genes.
The model file names no subsystems; reactions are grouped by the subsystem or pathway that their identifiers have in BiGG, VMH, KEGG or MetaCyc, so a group may be only a fragment of its pathway.

reaction | equation | compartment | EC | gene rule | PMID
LL-2,6-Diaminoheptanedioate 2-epimerase | LL-2,6-Diaminopimelate ⇌ meso-2,6-Diaminopimelate | cytosol | 5.1.1.7 | gvip093 | -
UDP-N-acetylmuramoyl-L-alanyl-D-glutamate:(L)-meso-2,6-diaminoheptanedioate gamma-ligase (ADP-forming) | ATP + meso-2,6-Diaminopimelate + UDP-N-acetylmuramoyl-L-alanyl-D-glutamate → ADP + Phosphate + H+ + UDP-N-acetylmuramoyl-L-alanyl-D-gamma-glutamyl-meso-2-6-diaminopimelate | cytosol | 6.3.2.13 | gvip474 | -
UDP-N-acetylmuramoyl-L-alanyl-D-glutamyl-meso-2,6-diaminoheptanedioate:D-alanyl-D-alanine ligase(ADP-forming) | ATP + Ala-Ala + UDP-N-acetylmuramoyl-L-alanyl-D-gamma-glutamyl-meso-2-6-diaminopimelate → ADP + Phosphate + H+ + UDP-N-acetylmuramoyl-L-alanyl-D-glutamyl-6-carboxy-L-lysyl-D-alanyl- D-alanine | cytosol | 6.3.2.10, 6.3.2.15 | - | -
meso-2,6-diaminoheptanedioate carboxy-lyase (L-lysine-forming) | H+ + meso-2,6-Diaminopimelate → CO2 + L-Lysine | cytosol | 4.1.1.20 | gvip012 | -
rxn03012 | L-2-Amino-6-oxopimelate → H2O + H+ + tetrahydrodipicolinate | cytosol | 3.5.99.- | - | -
2,3,4,5-Tetrahydrodipicolinate:NADP+ oxidoreductase | NADPH + H+ + Dihydrodipicolinate → NADP + tetrahydrodipicolinate | cytosol | 1.3.1.26 | - | -